Organism: Bos taurus
Category: Metabolite Pathway / Metabolic
Propagated by homology from SMP0022772

Description:
A triglyceride (TG, triacylglycerol, TAG, or triacylglyceride) is an ester derived from glycerol and three fatty acids. Triglycerides are the main constituents of body fat in humans and other animals, as well as vegetable fat. They are also present in the blood to enable the bidirectional transference of adipose fat and blood glucose from the liver, and are a major component of human skin oils. (Wikipedia) De novo biosynthesis of triglycerides is also known as the phosphatidic acid pathway, and it is mainly associated with the liver and adipose tissue. All membrane-localized enzymes are coloured dark green in the image. First, dihydroxyacetone phosphate (or glycerone phosphate) from glycolysis is used by the cytosolic enzyme glycerol-3-phosphate dehydrogenase [NAD(+)] to synthesize sn-glycerol 3-phosphate. Second, the mitochondrial outer membrane enzyme glycerol-3-phosphate acyltransferase esterifies an acyl-group to the sn-1 position of sn-glycerol 3-phosphate to form 1-acyl-sn-glycerol 3-phosphate (lysophosphatidic acid or LPA). The next three steps are localized to the endoplasmic reticulum membrane. The enzyme 1-acyl-sn-glycerol-3-phosphate acyltransferase converts LPA into phosphatidic acid (1,2-diacyl-sn-glycerol 3-phosphate) by esterifying an acyl-group to the sn-2 position of the glycerol backbone. Next, magnesium-dependent phosphatidate phosphatase catalyzes the conversion of phosphatidic acid into diacylglycerol. Last, the enzyme diacylglycerol O-acyltransferase synthesizes triacylglycerol from diacylglycerol and a fatty acyl-CoA.

Reactions among these elements:
1. Dihydroxyacetone phosphate + NADH => Glycerol 3-phosphate + NAD; enzyme: Glycerol-3-phosphate dehydrogenase [NAD(+)], cytoplasmic (GPD1)
2. Gondoyl-CoA + Glycerol 3-phosphate => Coenzyme A + LysoPA(20:1(11Z)/0:0); enzyme: Glycerol-3-phosphate acyltransferase (GNPAT)
3. LysoPA(20:1(11Z)/0:0) + Erucoyl-CoA => Coenzyme A + PA(20:1(11Z)/22:1(13Z)); enzyme: 1-Acyl-sn-glycerol-3-phosphate acyltransferase (AGPAT1)
4. PA(20:1(11Z)/22:1(13Z)) + Water => DG(20:1(11Z)/22:1(13Z)/0:0) + Phosphate; enzyme: Phosphatidate phosphatase
5. DG(20:1(11Z)/22:1(13Z)/0:0) + Meadoyl-CoA => TG(20:1(11Z)/22:1(13Z)/20:3(5Z,8Z,11Z)) + Coenzyme A; enzyme: Diacylglycerol O-acyltransferase

Proteins:
Glycerol-3-phosphate dehydrogenase [NAD(+)], cytoplasmic (GPD1, Q5EA88)

Metabolites:
Coenzyme A; DG(20:1(11Z)/22:1(13Z)/0:0); Dihydroxyacetone phosphate; Erucoyl-CoA; Glycerol 3-phosphate; Gondoyl-CoA; Hydrogen Ion; LysoPA(20:1(11Z)/0:0); Meadoyl-CoA; NAD; NADH; PA(20:1(11Z)/22:1(13Z)); Phosphate; TG(20:1(11Z)/22:1(13Z)/20:3(5Z,8Z,11Z)); Water

References:
PMID 16305752, PMID 16276094, PMID 11860120, PMID 19393038, PMID 11827942, PMID 12077321

Pathway: De Novo Triacylglycerol Biosynthesis TG(20:1(11Z)/22:1(13Z)/20:3(5Z,8Z,11Z)) (SMP0155431)